One subsystem of SRR9206025.asm1 (Gibbons-Lab/2021_microbiome_course_data), a genome-scale metabolic model of an organism or community that the file does not name: 5 reactions and 3 genes.
The model file names no subsystems; reactions are grouped by the subsystem or pathway that their identifiers have in BiGG, VMH, KEGG or MetaCyc, so a group may be only a fragment of its pathway.

reaction | equation | compartment | EC | gene rule | PMID
Dehydroglycine Hydratase | Dehydroglycine + H2O + H+ => Glyoxylate + Ammonium | cytosol | - | none (spontaneous) | -
Glyoxalate carboligase | 2 Glyoxylate + H+ => 2-Hydroxy-3-oxopropanoate + CO2 | cytosol | 4.1.1.47 | k141_51_5 | -
Glycolate dehydrogenase (NAD) | Glyoxylate + H+ + Nicotinamide adenine dinucleotide - reduced => Glycolate + Nicotinamide adenine dinucleotide | cytosol | 1.1.1.26, 1.1.1.29, 1.1.1.79 | k141_69_27 | -
Glycolate dehydrogenase (NADP) | Glyoxylate + H+ + Nicotinamide adenine dinucleotide phosphate - reduced => Glycolate + Nicotinamide adenine dinucleotide phosphate | cytosol | 1.1.1.79 | k141_69_27 | -
Glycerate kinase | ATP + (R)-Glycerate => 3-Phospho-D-glycerate + ADP + H+ | cytosol | 2.7.1.31 | k141_6_12 | -

Subsystem: Glyoxylate Metabolism